Lactobacillus vini DSM 20605 (Tjmoutinho/Lactobacillus): genome-scale metabolic model of Liquorilactobacillus vini DSM 20605
File 1133569.4.xml in the GitHub repository Tjmoutinho/Lactobacillus.

The model has 1099 reactions, 1144 metabolites and 596 genes. Metabolites by compartment: cytosol 1048, extracellular 96.
The model file names no subsystems; reactions are grouped by the subsystem or pathway that their identifiers have in BiGG, VMH, KEGG or MetaCyc, so a group may be only a fragment of its pathway.

Subsystems (reactions, genes):
- Reactions with no subsystem: 295, 215
- Transport: 101, 105
- Exchange and demand reactions: 97, 0
- Purine metabolism: 44, 38
- Pyrimidine metabolism: 39, 35
- Glycolysis / Gluconeogenesis: 21, 32
- Arginine and proline metabolism: 21, 18
- Galactose metabolism: 19, 17
- Fatty acid biosynthesis: 19, 7
- Glycine, serine and threonine metabolism: 18, 28
- Histidine metabolism: 15, 15
- Porphyrin and chlorophyll metabolism: 15, 3
- Pentose phosphate pathway: 15, 22
- Amino sugar and nucleotide sugar metabolism: 14, 17
- Glycerophospholipid metabolism: 14, 9
- Phenylalanine, tyrosine and tryptophan biosynthesis: 14, 14
- Cysteine and methionine metabolism: 13, 14
- Alanine, aspartate and glutamate metabolism: 12, 16
- Ubiquinone and other terpenoid-quinone biosynthesis: 12, 8
- Pantothenate and CoA biosynthesis: 11, 9
- Pentose and glucuronate interconversions: 11, 15
- One carbon pool by folate: 11, 7
- Starch and sucrose metabolism: 10, 15
- Pyruvate metabolism: 9, 16
- Fructose and mannose metabolism: 9, 11
- Folate biosynthesis: 8, 3
- Citrate cycle (TCA cycle): 8, 7
- Terpenoid backbone biosynthesis: 8, 9
- Nicotinate and nicotinamide metabolism: 8, 7
- Peptidoglycan biosynthesis: 7, 5
- Streptomycin biosynthesis: 7, 7
- Propanoate metabolism: 7, 12
- Lysine biosynthesis: 7, 4
- Vitamin B6 metabolism: 7, 7
- Naphthalene degradation: 7, 3
- Valine, leucine and isoleucine biosynthesis: 6, 4
- Anthocyanin biosynthesis: 6, 1
- Glutathione metabolism: 5, 6
- Sphingolipid metabolism: 5, 7
- Glyoxylate and dicarboxylate metabolism: 5, 4
- Thiamine metabolism: 5, 5
- Primary bile acid biosynthesis: 4, 2
- Atrazine degradation: 4, 2
- Steroid biosynthesis: 4, 1
- Retinol metabolism: 4, 3
- Carbon fixation in photosynthetic organisms: 4, 4
- Methane metabolism: 3, 5
- Taurine and hypotaurine metabolism: 3, 6
- Geraniol degradation: 3, 1
- Riboflavin metabolism: 3, 2
- Valine, leucine and isoleucine degradation: 3, 1
- D-Alanine metabolism: 3, 2
- superpathway of chorismate metabolism: 3, 1
- Drug metabolism - cytochrome P450: 3, 2
- Tryptophan metabolism: 3, 2
- Glycerolipid metabolism: 3, 4
- D-Glutamine and D-glutamate metabolism: 3, 3
- Tyrosine metabolism: 3, 4
- Limonene and pinene degradation: 2, 1
- glycerol-3-phosphate to cytochrome bo oxidase electron transfer: 2, 1
- beta-Alanine metabolism: 2, 3
- Ascorbate and aldarate metabolism: 2, 2
- Inositol phosphate metabolism: 2, 1
- Phenylalanine metabolism: 2, 3
- Arachidonic acid metabolism: 2, 1
- Ether lipid metabolism: 2, 1
- Polycyclic aromatic hydrocarbon degradation: 2, 1
- Lysine degradation: 2, 1
- Chloroalkane and chloroalkene degradation: 2, 2
- Butanoate metabolism: 2, 6
- Fatty Acid Degradation: 2, 2
- Carotenoid biosynthesis: 2, 2
- Glycosphingolipid biosynthesis - ganglio series: 2, 3
- long-chain fatty acid activation: 2, 2
- Drug metabolism - other enzymes: 2, 2
- S-adenosyl-L-methionine cycle I: 1, 1
- superpathway of purines degradation in plants: 1, 1
- (aminomethyl)phosphonate degradation: 1, 1
- Phosphonate and phosphinate metabolism: 1, 1
- pyruvate fermentation to opines: 1, 1
- poly(ribitol phosphate) wall teichoic acid biosynthesis I (B. subtilis): 1, 1
- fructan biosynthesis: 1, 1
- glycerol degradation I: 1, 1
- citrate lyase activation: 1, 1
- Clavulanic acid biosynthesis: 1, 3
- Synthesis and degradation of ketone bodies: 1, 1
- 1,3-propanediol biosynthesis (engineered): 1, 2
- Lipoic acid metabolism: 1, 1
- succinoglycan biosynthesis: 1, 2
- superoxide radicals degradation: 1, 1
- Flavone and flavonol biosynthesis: 1, 1
- rubber biosynthesis: 1, 1
- Nitrogen metabolism: 1, 1
- sophoraflavanone G biosynthesis: 1, 1
- glycerol degradation V: 1, 4
- heterolactic fermentation: 1, 2
- ATP biosynthesis: 1, 5
- Lipopolysaccharide biosynthesis: 1, 1
- superpathway of methylglyoxal degradation: 1, 4
- aerobic respiration I (cytochrome c): 1, 1
- 4-hydroxyphenylacetate degradation: 1, 1
- dibenzothiophene desulfurization: 1, 2
- lactose degradation II: 1, 2
- Cyanoamino acid metabolism: 1, 1
- Metabolism of xenobiotics by cytochrome P450: 1, 2
- L-methionine salvage from L-homocysteine: 1, 1
- L-lysine biosynthesis V: 1, 1
- Sesquiterpenoid and triterpenoid biosynthesis: 1, 1
- superpathway of cytosolic glycolysis (plants), pyruvate dehydrogenase and TCA cycle: 1, 1
- C5-Branched dibasic acid metabolism: 1, 1
- sedoheptulose bisphosphate bypass: 1, 2
- pentose phosphate pathway (oxidative branch) I: 1, 1
- Monoterpenoid biosynthesis: 1, 1
- 2'-deoxymugineic acid phytosiderophore biosynthesis: 1, 1
- superpathway of pentose and pentitol degradation: 1, 1
- enterobacterial common antigen biosynthesis: 1, 0
- L-leucine degradation I: 1, 0
- superpathway of ergosterol biosynthesis I: 1, 0
- L-isoleucine degradation I: 1, 0

Biomass reaction GramPositiveBiomass auto biomass: 41.2914 ATP + 0.00793966 NAD + 0.00793966 NADP + 0.00793966 CoA + 0.00793966 FAD + 0.00793966 Pyridoxal phosphate + 0.00793966 S-Adenosyl-L-methionine + 0.261005 L-Glutamate + 0.00793966 Heme + 0.00793966 Mn2+ + 0.409331 Glycine + 0.00793966 Zn2+ + 0.267561 L-Alanine + 0.0424026 GTP + 0.323695 L-Lysine + 0.148326 L-Aspartate + 0.00793966 GSH + 0.00793966 Sulfate + 0.193398 L-Arginine + 0.0261242 CTP + 0.261005 L-Glutamine + 0.216753 L-Serine + 0.00793966 TPP + 0.00793966 Cu2+ + 0.113498 L-Methionine + 0.0282247 UTP + 0.00793966 Ca2+ + 0.0544956 L-Tryptophan + 0.176189 L-Phenylalanine + 41.257 H+ + 0.11104 L-Tyrosine + 0.056954 L-Cysteine + 0.00793966 Tetrahydrofolate + 0.00793966 Cl- + 0.34746 L-Leucine + 0.0167873 dATP + 0.00793966 Putrescine + 0.0819482 L-Histidine + 0.161028 L-Proline + 0.148326 L-Asparagine + 0.00793966 Co2+ + 0.307716 L-Valine + 0.186842 L-Threonine + 0.00793966 Calomide + 0.00793966 10-Formyltetrahydrofolate + 0.00793966 K+ + 0.00793966 Riboflavin + 0.0100896 dGTP + 0.00793966 Mg + 0.00793966 Spermidine + 0.270429 L-Isoleucine + 0.00793966 5-Methyltetrahydrofolate + 0.0100896 dCTP + 0.0167873 TTP + 0.00793966 Siroheme + 0.00180606 Bactoprenyl diphosphate + 0.00793966 Fe2+ + 0.00793966 fe3 + 0.00180606 tcam + 0.00793966 ACP + 0.00793966 2-Demethylmenaquinone 8 + 0.00793966 Menaquinone 8 + 0.00858713 phosphatidylethanolamine dioctadecanoyl + 0.00858713 Phosphatidylglycerol dioctadecanoyl + 0.00793966 Ubiquinone-8 + 0.00180606 Peptidoglycan polymer (n subunits) + 0.00180606 glycerol teichoic acid (n=45), linked, unsubstituted + 0.00180606 glycerol teichoic acid (n=45), linked, D-ala substituted + 0.00180606 glycerol teichoic acid (n=45), linked, glucose substituted + 0.00858713 Diisoheptadecanoylphosphatidylethanolamine + 0.00858713 Dianteisoheptadecanoylphosphatidylethanolamine + 0.00858713 Diisoheptadecanoylphosphatidylglycerol + 0.00858713 Dianteisoheptadecanoylphosphatidylglycerol + 0.00180606 Stearoyllipoteichoic acid (n=24), linked, unsubstituted + 0.00180606 Isoheptadecanoyllipoteichoic acid (n=24), linked, unsubstituted + 0.00180606 Anteisoheptadecanoyllipoteichoic acid (n=24), linked, unsubstituted + 0.00180606 Stearoyllipoteichoic acid (n=24), linked, glucose substituted + 0.00180606 Isoheptadecanoyllipoteichoic acid (n=24), linked, glucose substituted + 0.00180606 Anteisoheptadecanoyllipoteichoic acid (n=24), linked, glucose substituted + 0.00180606 Stearoyllipoteichoic acid (n=24), linked, N-acetyl-D-glucosamine + 0.00180606 Isoheptadecanoyllipoteichoic acid (n=24), linked, N-acetyl-D-glucosamine + 0.00180606 Anteisoheptadecanoyllipoteichoic acid (n=24), linked, N-acetyl-D-glucosamine + 0.00180606 Stearoyllipoteichoic acid (n=24), linked, D-alanine substituted + 0.00180606 Isoheptadecanoyllipoteichoic acid (n=24), linked, D-alanine substituted + 0.00180606 Anteisoheptadecanoyllipoteichoic acid (n=24), linked, D-alanine substituted + 0.00858713 Stearoylcardiolipin (B. subtilis) + 0.00858713 Isoheptadecanoylcardiolipin (B. subtilis) + 0.00858713 Anteisoheptadecanoylcardiolipin (B. subtilis) + Protein biosynthesis + DNA replication + RNA transcription => 45.354 H2O + 41.257 ADP + 41.2491 Phosphate + 0.1849 PPi + 0.00793966 Dimethylbenzimidazole + 0.00793966 Cobinamide + Biomass + 0.00793966 apo-ACP + 0.00722423 Peptidoglycan polymer (n-1 subunits)